One subsystem of iMM904_NADcorrected_1127_FTHFLm_Rintala_Aerobic (tlawrence3/Tasmanian-Devil), a genome-scale metabolic model of Saccharomyces cerevisiae S288C: 17 reactions and 9 genes.

1. 3 4 hydroxyphenyl lactate formation, EC 1.1.1.222, 1.1.1.237
   3 4 Hydroxyphenyl pyruvate + H + Nicotinamide adenine dinucleotide reduced -> 3 4 Hydroxyphenyl lactate + NAD+  (mitochondrion)

2. 4 hydroxycinnamate formation, EC 4.2.1.-
   3 4 Hydroxyphenyl lactate -> trans 4 Hydroxycinnamate + H2O  (mitochondrion)

3. p coumaroyl CoA formation, EC 6.2.1.12
   trans 4 Hydroxycinnamate + ATP + Coenzyme_A -> AMP + p coumaroyl CoA + Diphosphate  (mitochondrion)

4. 4 hydroxybenzoyl CoA formation
   Coenzyme_A + p coumaroyl CoA + H2O + NAD+ -> 4 hydroxybenoyl CoA + Acetyl_CoA + H + Nicotinamide adenine dinucleotide reduced  (mitochondrion)

5. 4 hydroxybenzoate formation, EC 3.1.2.23
   4 hydroxybenoyl CoA + H2O -> 4_Hydroxybenzoate + Coenzyme_A + H  (mitochondrion)

6. Hydroxybenzoate octaprenyltransferase mitochondrial, EC 2.5.1.39
   4_Hydroxybenzoate + all trans Hexaprenyl diphosphate -> 3 Hexaprenyl 4 hydroxybenzoate + Diphosphate  (mitochondrion)
   Genes: COQ2 [YNR041C]

7. S adenosyl L methionine3 hexaprenyl 4 5 dihydroxylate O methyltransferase mitochondrial, EC 2.1.1.114
   3 Hexaprenyl 4 5 dihydroxybenzoate + S Adenosyl L methionine -> 3 Hexaprenyl 4 hydroxy 5 methoxybenzoate + S Adenosyl L homocysteine + H  (mitochondrion)
   Genes: COQ3 [YOL096C] and COQ4 [YDR204W] and COQ5 [YML110C] and COQ6 [YGR255C] and CAT5 [YOR125C] and COQ8 [YGL119W] and COQ9 [YLR201C]

8. 3 Hexaprenyl 4 hydroxy 5 methoxybenzoate decarboxylase mitochondrial, EC 4.1.1
   3 Hexaprenyl 4 hydroxy 5 methoxybenzoate -> 2 Hexaprenyl 6 methoxyphenol + CO2  (mitochondrion)

9. 2 Hexaprenyl 6 methoxyphenol monooxygenase mitochondrial
   2 Hexaprenyl 6 methoxyphenol + O2 -> 2 Hexaprenyl 6 methoxy 1 4 benzoquinone + H2O  (mitochondrion)
   Genes: COQ3 [YOL096C] and COQ4 [YDR204W] and COQ5 [YML110C] and COQ6 [YGR255C] and CAT5 [YOR125C] and COQ8 [YGL119W] and COQ9 [YLR201C]

10. 2 hexaprenyl 6 methoxy 1 4 benzoquinone methyltransferase mitochondrial
   2 Hexaprenyl 6 methoxy 1 4 benzoquinone + S Adenosyl L methionine -> 2 hexaprenyl 3 methyl 6 methoxy 1 4 benzoquinone + S Adenosyl L homocysteine + H  (mitochondrion)
   Genes: COQ3 [YOL096C] and COQ4 [YDR204W] and COQ5 [YML110C] and COQ6 [YGR255C] and CAT5 [YOR125C] and COQ8 [YGL119W] and COQ9 [YLR201C]

11. 2 hexaprenyl 3 methyl 6 methoxy 1 4 benzoquinone monooxygenase mitochondrial
   2 hexaprenyl 3 methyl 6 methoxy 1 4 benzoquinone + 0.5 O2 -> 2 hexaprenyl 3 methyl 5 hydroxy 6 methoxy 1 4 benzoquinone  (mitochondrion)
   Genes: COQ3 [YOL096C] and COQ4 [YDR204W] and COQ5 [YML110C] and COQ6 [YGR255C] and CAT5 [YOR125C] and COQ8 [YGL119W] and COQ9 [YLR201C]

12. 2 hexaprenyl 3 methyl 5 hydroxy 6 methoxy 1 4 benzoquinone methyltransferase mitochondrial
   2 hexaprenyl 3 methyl 5 hydroxy 6 methoxy 1 4 benzoquinone + S Adenosyl L methionine -> S Adenosyl L homocysteine + H + Ubiquinone_6  (mitochondrion)
   Genes: COQ3 [YOL096C] and COQ4 [YDR204W] and COQ5 [YML110C] and COQ6 [YGR255C] and CAT5 [YOR125C] and COQ8 [YGL119W] and COQ9 [YLR201C]

13. 3 Hexaprenyl 4 5 dihydroxybenzoate hydroxylase mitochondrial
   3 Hexaprenyl 4 hydroxybenzoate + 0.5 O2 -> 3 Hexaprenyl 4 5 dihydroxybenzoate  (cytoplasm)

14. Chorismate pyruvate lyase, EC 4.1.3.40
   chorismate -> 4_Hydroxybenzoate + Pyruvate  (cytoplasm)

15. geranylgeranyltranstransferase, EC 2.5.1.81
   Geranylgeranyl_diphosphate + Isopentenyl_diphosphate -> all trans Pentaprenyl diphosphate + Diphosphate  (cytoplasm)

16. trans pentaprenyltranstransferase mitochondrial, EC 2.5.1.-
   Isopentenyl_diphosphate + all trans Pentaprenyl diphosphate -> all trans Hexaprenyl diphosphate + Diphosphate  (mitochondrion)
   Genes: COQ1 [YBR003W]

17. Quinolinate Synthase Eukaryotic
   2 Amino 3 carboxymuconate semialdehyde -> H2O + H + Quinolinate  (cytoplasm)

Subsystem: Quinone Biosynthesis